1415775.6 (emmamglass/PATHGENN): Limonene and pinene degradation
Organism: Clostridium baratii str. Sullivan
3 reactions and 3 genes.
The model file names no subsystems; reactions are grouped by the subsystem or pathway that their identifiers have in BiGG, VMH, KEGG or MetaCyc, so a group may be only a fragment of its pathway.
Identifiers like cbv:U729_1455 are KEGG genes, often of other species, which seem to stand in for this genome's matching genes.

reaction | equation | compartment | EC | gene rule | PMID
Perillyl-alcohol:NAD+ oxidoreductase | Perillyl alcohol + NAD <-> Perillaldehyde + NADH + H+ | cytosol | 1.1.1.144 | ag:AAC25032 | -
Aldehyde:NAD+ oxidoreductase | H2O + NAD + Perillaldehyde <-> Perillic acid + NADH + 2 H+ | cytosol | 1.2.1.3 | cbv:U729_1455 | -
4-isopropenyl-7-methyloxepan-2-one lactonohydrolase | (4S,7R)-4-Isopropenyl-7-methyl-2-oxo-oxepanone + H2O -> (3S)-6-Hydroxy-3-isopropenyl-heptanoate + H+ | cytosol | 3.1.1.83 | lmoi:VV02_08280 | -